# Ubiquinone and other terpenoid-quinone biosynthesis - Aminobacter sp. MDW-2
KEGG pathway amiw00130
Organism: Aminobacter sp. MDW-2 (Prokaryotes > Bacteria > Alphaproteobacteria > Aminobacter)
Projected from a reference pathway through KEGG orthologs, so not all of it need apply to this organism.
Only part of this genome's gene assignments is listed here.
Class: Metabolism > Metabolism of cofactors and vitamins

[Reactions]
  2-Polyprenyl-6-hydroxyphenol => 2-Polyprenyl-6-methoxyphenol. 2-Polyprenyl-6-hydroxyphenol + S-Adenosyl-L-methionine <=> 2-Polyprenyl-6-methoxyphenol + S-Adenosyl-L-homocysteine (R08769, EC 2.1.1.222). Catalysed by 2-polyprenyl-6-hydroxyphenyl methylase / 3-demethylubiquinone-9 3-methyltransferase: ubiG (H5P29_09820).
  3-Demethylubiquinol => Ubiquinol. S-Adenosyl-L-methionine + 3-Demethylubiquinol <=> S-Adenosyl-L-homocysteine + Ubiquinol (R12657, EC 2.1.1.64). Catalysed by 2-polyprenyl-6-hydroxyphenyl methylase / 3-demethylubiquinone-9 3-methyltransferase: ubiG.
  Phylloquinone => Phylloquinol. Phylloquinone + NADH + H+ <=> Phylloquinol + NAD+ (R03816, EC 1.6.5.2). Catalysed by NAD(P)H dehydrogenase (quinone): wrbA (H5P29_16935).
  Menaquinone => Menaquinol. Menaquinone + H+ + NADH <=> Menaquinol + NAD+ (R02964, EC 1.6.5.2). Catalysed by NAD(P)H dehydrogenase (quinone): wrbA.
